Transport, extracellular in Bacillus subtilis subsp. subtilis str. 168
Subsystem of NtH1_transposed_filled_constrained (YahyaFarooqi/AntiGEM), a genome-scale metabolic model of Bacillus subtilis subsp. subtilis str. 168. It holds 7 reactions and 2 genes.
The model file names no subsystems; reactions are grouped by the subsystem or pathway that their identifiers have in BiGG, VMH, KEGG or MetaCyc, so a group may be only a fragment of its pathway.

1. Acetate reversible transport via proton symport (ACt2r)
   Acetate [extracellular space] + H+ [extracellular space] ⇌ Acetate [cytosol] + H+ [cytosol]
   MetaNetX MNXR95429

2. CO2 transporter via diffusion (CO2t)
   CO2 [extracellular space] ⇌ CO2 [cytosol]
   MetaNetX MNXR96810

3. Glycine reversible transport via proton symport (GLYt2r)
   Glycine [extracellular space] + H+ [extracellular space] ⇌ Glycine [cytosol] + H+ [cytosol]
   Rhea 28901, 28902; MetaNetX MNXR100368

4. H2O transport via diffusion (H2Ot)
   H2O [extracellular space] ⇌ H2O [cytosol]
   Rhea 29668, 29669; MetaNetX MNXR98641

5. O2 transport  diffusion (O2t)
   O2 [extracellular space] ⇌ O2 [cytosol]
   MetaNetX MNXR102090

6. Ammonia reversible transport (NH4t)
   Ammonium [extracellular space] ⇌ Ammonium [cytosol]
   Genes: amtB
   Rhea 28749, 28748; MetaNetX MNXR101950

7. Phosphate reversible transport via symport (PIt2r)
   H+ [extracellular space] + Phosphate [extracellular space] ⇌ H+ [cytosol] + Phosphate [cytosol]
   Genes: pitB
   Rhea 29939, 29941; MetaNetX MNXR102872

Genes: amtB, pitB